# Biosynthesis of secondary metabolites - Pelosinus fermentans (part 2 of 2)
KEGG pathway pft01110
Organism: Pelosinus fermentans (Prokaryotes > Bacteria > other Bacillota > Pelosinus)
Genes are placed on KEGG's reference pathway by orthology. The organism may not use every step.

[Further reactions]
* Glycerone phosphate <=> sn-Glycerol 1-phosphate. sn-Glycerol 1-phosphate + NAD+ <=> Glycerone phosphate + NADH + H+ (R05679, EC 1.1.1.261). Catalysed by glycerol-1-phosphate dehydrogenase [NAD(P)+]: JBW_00972, JBW_03322, JBW_04321.
* Glycerone phosphate <=> sn-Glycerol 1-phosphate. sn-Glycerol 1-phosphate + NADP+ <=> Glycerone phosphate + NADPH + H+ (R05680, EC 1.1.1.261). Catalysed by glycerol-1-phosphate dehydrogenase [NAD(P)+]: JBW_00972, JBW_03322, JBW_04321.
* Pyruvate <=> Phosphoenolpyruvate. ATP + Pyruvate <=> ADP + Phosphoenolpyruvate (R00200, EC 2.7.1.40). Catalysed by pyruvate kinase: JBW_00872, JBW_02769.
* Pyruvate <=> Acetyl-CoA. Pyruvate + CoA + NAD+ <=> Acetyl-CoA + CO2 + NADH + H+ (R00209, EC 1.2.1.104). Catalysed by dihydrolipoyl dehydrogenase: JBW_00942, JBW_00959, JBW_03283; pyruvate dehydrogenase E2 component (dihydrolipoyllysine-residue acetyltransferase): JBW_00938, JBW_00958.
* Pyruvate <=> Acetyl-CoA. 2 Reduced ferredoxin + Acetyl-CoA + CO2 + 2 H+ <=> 2 Oxidized ferredoxin + Pyruvate + CoA (R01196, EC 1.2.7.1, 1.2.7.11). Catalysed by 2-oxoglutarate/2-oxoacid ferredoxin oxidoreductase subunit alpha: JBW_01343, JBW_02679, JBW_03487; 2-oxoglutarate/2-oxoacid ferredoxin oxidoreductase subunit beta: JBW_01344, JBW_02678, JBW_03488; pyruvate-ferredoxin/flavodoxin oxidoreductase: JBW_01314, JBW_02147, JBW_02936, JBW_03517.
* 4-Coumarate <=> 4-Hydroxystyrene. 4-Coumarate <=> 4-Hydroxystyrene + CO2 (R02952, EC 4.1.1.102). Catalysed by flavin prenyltransferase: JBW_02222.
* L-Tyrosine <=> 3-(4-Hydroxyphenyl)pyruvate. L-Tyrosine + 2-Oxoglutarate <=> 3-(4-Hydroxyphenyl)pyruvate + L-Glutamate (R00734, EC 2.6.1.57, 2.6.1.9). Catalysed by histidinol-phosphate aminotransferase: JBW_02913; aromatic-amino-acid transaminase: JBW_02842.
* Dimethylallyl diphosphate <=> tRNA containing 6-isopentenyladenosine. Dimethylallyl diphosphate + tRNA adenine <=> Diphosphate + tRNA containing 6-isopentenyladenosine (R01122, EC 2.5.1.75). Catalysed by tRNA dimethylallyltransferase: JBW_02279.
* Dimethylallyl diphosphate <=> 1-Hydroxy-2-methyl-2-butenyl 4-diphosphate. Dimethylallyl diphosphate + 2 Oxidized ferredoxin + H2O <=> 1-Hydroxy-2-methyl-2-butenyl 4-diphosphate + 2 Reduced ferredoxin + 2 H+ (R08210, EC 1.17.7.4). Catalysed by 4-hydroxy-3-methylbut-2-en-1-yl diphosphate reductase: JBW_02386.
* Chorismate <=> 3-[(1-Carboxyvinyl)oxy]benzoate. Chorismate <=> 3-[(1-Carboxyvinyl)oxy]benzoate + H2O (R10666, EC 4.2.1.151). Catalysed by chorismate dehydratase: JBW_02991.
* 3-[(1-Carboxyvinyl)oxy]benzoate <=> 6-Amino-6-deoxyfutalosine. S-Adenosyl-L-methionine + 3-[(1-Carboxyvinyl)oxy]benzoate + H2O <=> 6-Amino-6-deoxyfutalosine + L-Methionine + HCO3- (R10667, EC 2.5.1.120). Catalysed by aminodeoxyfutalosine synthase: JBW_00026, JBW_02992.
* Dehypoxanthine futalosine <=> Cyclic dehypoxanthine futalosine. Dehypoxanthine futalosine + S-Adenosyl-L-methionine <=> Cyclic dehypoxanthine futalosine + 5'-Deoxyadenosine + L-Methionine (R08588, EC 1.21.98.1). Catalysed by cyclic dehypoxanthinyl futalosine synthase: JBW_02990.
* Menaquinone <=> Menaquinol. Menaquinone + H+ + NADH <=> Menaquinol + NAD+ (R02964, EC 1.6.5.2). Catalysed by NAD(P)H dehydrogenase (quinone): JBW_03037.
* Isochorismate <=> (2S,3S)-2,3-Dihydro-2,3-dihydroxybenzoate. Isochorismate + H2O <=> (2S,3S)-2,3-Dihydro-2,3-dihydroxybenzoate + Pyruvate (R03037, EC 3.3.2.1). Catalysed by bifunctional isochorismate lyase / aryl carrier protein: JBW_01673.
* (2S,3S)-2,3-Dihydro-2,3-dihydroxybenzoate <=> 2,3-Dihydroxybenzoate. (2S,3S)-2,3-Dihydro-2,3-dihydroxybenzoate + NAD+ <=> 2,3-Dihydroxybenzoate + NADH + H+ (R01505, EC 1.3.1.28). Catalysed by 2,3-dihydro-2,3-dihydroxybenzoate dehydrogenase: JBW_01670.
* 2,3-Dihydroxybenzoate <=> Enterochelin. 6 ATP + 3 2,3-Dihydroxybenzoate + 3 L-Serine <=> Enterochelin + 6 AMP + 6 Diphosphate (R07644, EC 6.3.2.14). Catalysed by bifunctional isochorismate lyase / aryl carrier protein: JBW_01673; 2,3-dihydroxybenzoate---[aryl-carrier protein] ligase: JBW_01672.
* Phylloquinol <=> Phylloquinone. Phylloquinone + NADH + H+ <=> Phylloquinol + NAD+ (R03816, EC 1.6.5.2). Catalysed by NAD(P)H dehydrogenase (quinone): JBW_03037.
* (S)-2-Acetolactate <=> (R)-Acetoin. (S)-2-Acetolactate <=> (R)-Acetoin + CO2 (R02948, EC 4.1.1.5). Catalysed by acetolactate decarboxylase: JBW_02688.
* L-Valine <=> 3-Methyl-2-oxobutanoic acid. L-Valine + H2O + NAD+ <=> 3-Methyl-2-oxobutanoic acid + Ammonia + NADH + H+ (R01434, EC 1.4.1.9). Catalysed by leucine dehydrogenase: JBW_02682.
* L-Isoleucine <=> (S)-3-Methyl-2-oxopentanoic acid. L-Isoleucine + NAD+ + H2O <=> (S)-3-Methyl-2-oxopentanoic acid + Ammonia + NADH + H+ (R02196, EC 1.4.1.9). Catalysed by leucine dehydrogenase: JBW_02682.
* 2-Oxoglutarate <=> Succinyl-CoA. 2 Reduced ferredoxin + Succinyl-CoA + CO2 + 2 H+ <=> 2 Oxidized ferredoxin + 2-Oxoglutarate + CoA (R01197, EC 1.2.7.11, 1.2.7.3). Catalysed by 2-oxoglutarate/2-oxoacid ferredoxin oxidoreductase subunit alpha: JBW_01343, JBW_02679, JBW_03487; 2-oxoglutarate/2-oxoacid ferredoxin oxidoreductase subunit beta: JBW_01344, JBW_02678, JBW_03488; 2-oxoglutarate ferredoxin oxidoreductase subunit delta: JBW_01342, JBW_02680; 2-oxoglutarate ferredoxin oxidoreductase subunit gamma: JBW_01345, JBW_02677.
* 2-Oxoglutarate <=> Succinyl-CoA. 2-Oxoglutarate + CoA + NAD+ <=> Succinyl-CoA + CO2 + NADH + H+ (R08549, EC 1.2.1.105). Catalysed by dihydrolipoyl dehydrogenase: JBW_00942, JBW_00959, JBW_03283.
* L-Glutamate <=> 2-Oxoglutarate. 2 L-Glutamate + NADP+ <=> L-Glutamine + 2-Oxoglutarate + NADPH + H+ (R00114, EC 1.4.1.13). Catalysed by glutamate synthase (NADPH) large chain: JBW_04748; glutamate synthase (NADPH) small chain: JBW_01647, JBW_04262.
* L-Glutamate <=> L-Glutamyl 5-phosphate. ATP + L-Glutamate <=> ADP + L-Glutamyl 5-phosphate (R00239, EC 2.7.2.11). Catalysed by glutamate 5-kinase: JBW_01257, JBW_01748.
* L-Glutamate <=> N-Acetyl-L-glutamate. Acetyl-CoA + L-Glutamate <=> CoA + N-Acetyl-L-glutamate (R00259, EC 2.3.1.1). Catalysed by amino-acid N-acetyltransferase: JBW_03994; glutamate N-acetyltransferase / amino-acid N-acetyltransferase: JBW_01231, JBW_01258, JBW_03833; N-acetylglutamate synthase: JBW_00073.
* N-Acetyl-L-glutamate <=> N-Acetyl-L-glutamate 5-phosphate. ATP + N-Acetyl-L-glutamate <=> ADP + N-Acetyl-L-glutamate 5-phosphate (R02649, EC 2.7.2.8). Catalysed by acetylglutamate kinase: JBW_03832.
* 3-Phospho-D-glycerate <=> 3-Phospho-D-glyceroyl phosphate. ATP + 3-Phospho-D-glycerate <=> ADP + 3-Phospho-D-glyceroyl phosphate (R01512, EC 2.7.2.3). Catalysed by phosphoglycerate kinase: JBW_00875.
* 3-Phospho-D-glycerate <=> 3-Phosphonooxypyruvate. 3-Phospho-D-glycerate + NAD+ <=> 3-Phosphonooxypyruvate + NADH + H+ (R01513, EC 1.1.1.95). Catalysed by D-3-phosphoglycerate dehydrogenase / 2-oxoglutarate reductase: JBW_00098, JBW_00439, JBW_00545, JBW_03320, JBW_04299.
* L-Serine <=> Pyruvate. L-Serine <=> Pyruvate + Ammonia (R00220, EC 4.3.1.17, 4.3.1.19). Catalysed by L-serine dehydratase: JBW_01831, JBW_01832; threonine dehydratase: JBW_00521, JBW_01399, JBW_03519.
* O-Phospho-L-serine <=> 3-Phosphonooxypyruvate. O-Phospho-L-serine + 2-Oxoglutarate <=> 3-Phosphonooxypyruvate + L-Glutamate (R04173, EC 2.6.1.52). Catalysed by phosphoserine aminotransferase: JBW_00441.
* L-Cystathionine <=> L-Homocysteine. L-Cystathionine + H2O <=> L-Homocysteine + Ammonia + Pyruvate (R01286, EC 4.4.1.13). Catalysed by cysteine-S-conjugate beta-lyase: JBW_02930, JBW_03544; cysteine-S-conjugate beta-lyase: JBW_01860, JBW_03654.
* L-Homocysteine <=> L-Methionine. 5-Methyltetrahydrofolate + L-Homocysteine <=> Tetrahydrofolate + L-Methionine (R00946, EC 2.1.1.13). Catalysed by 5-methyltetrahydrofolate--homocysteine methyltransferase: JBW_04762.
* 2-(2'-Methylthio)ethylmalic acid <=> 3-(2'-Methylthio)ethylmalic acid (R08620, EC 4.2.1.170). Catalysed by 3-isopropylmalate/(R)-2-methylmalate dehydratase large subunit: JBW_03596, JBW_03598.
* 2-Oxo-5-methylthiopentanoic acid <=> Homomethionine. 2-Oxo-5-methylthiopentanoic acid + L-Amino acid <=> Homomethionine + 2-Oxo acid (R08622, EC 2.6.1.-). Catalysed by branched-chain amino acid aminotransferase: JBW_00931, JBW_01095, JBW_03827.
* D-Glycerate <=> 2-Phospho-D-glycerate. D-Glycerate + ATP <=> 2-Phospho-D-glycerate + ADP (R08572, EC 2.7.1.165). Catalysed by glycerate 2-kinase: JBW_00880, JBW_01440.
* 2-Phospho-D-glycerate <=> Phosphoenolpyruvate. 2-Phospho-D-glycerate <=> Phosphoenolpyruvate + H2O (R00658, EC 4.2.1.11). Catalysed by enolase 1/2/3: JBW_00878.
* 2-Phospho-D-glycerate <=> 3-Phospho-D-glycerate (R01518, EC 5.4.2.12). Catalysed by 2,3-bisphosphoglycerate-independent phosphoglycerate mutase: JBW_00877.
* Ammonia <=> Carbamoyl phosphate. ATP + Ammonia + HCO3- <=> ADP + Carbamoyl phosphate + H2O (R00150, EC 2.7.2.2). Catalysed by carbamate kinase: JBW_02531.
* Ammonia <=> L-Glutamine. L-Glutamine + H2O <=> L-Glutamate + Ammonia (R00256, EC 6.3.5.5). Catalysed by carbamoyl-phosphate synthase large subunit: JBW_02745; carbamoyl-phosphate synthase small subunit: JBW_02746.
* L-Proline <=> (S)-1-Pyrroline-5-carboxylate. L-Proline + NAD+ <=> (S)-1-Pyrroline-5-carboxylate + NADH + H+ (R01248, EC 1.5.1.2). Catalysed by pyrroline-5-carboxylate reductase: JBW_02053, JBW_03054.
* L-Proline <=> (S)-1-Pyrroline-5-carboxylate. L-Proline + NADP+ <=> (S)-1-Pyrroline-5-carboxylate + NADPH + H+ (R01251, EC 1.5.1.2). Catalysed by pyrroline-5-carboxylate reductase: JBW_02053, JBW_03054.
* ATP + Glycerol <=> ADP + sn-Glycerol 3-phosphate (R00847, EC 2.7.1.30). Catalysed by glycerol kinase: JBW_00867.
* Links Triacylglycerol and 1,2-Diacyl-sn-glycerol. Triacylglycerol + H2O <=> 1,2-Diacyl-sn-glycerol + Fatty acid (R02250, EC 3.1.1.3). Catalysed by triacylglycerol lipase: JBW_03538.
* CDP-diacylglycerol <=> Phosphatidylserine. CDP-diacylglycerol + L-Serine <=> CMP + Phosphatidylserine (R01800, EC 2.7.8.8). Catalysed by CDP-diacylglycerol---serine O-phosphatidyltransferase: JBW_02257.
* Phosphatidylserine <=> Phosphatidylethanolamine. Phosphatidylserine <=> Phosphatidylethanolamine + CO2 (R02055, EC 4.1.1.65). Catalysed by phosphatidylserine decarboxylase: JBW_02256.
* Phosphatidate <=> CDP-diacylglycerol. CTP + Phosphatidate <=> Diphosphate + CDP-diacylglycerol (R01799, EC 2.7.7.41). Catalysed by phosphatidate cytidylyltransferase: JBW_02004.
* Phosphatidate <=> 1-Acyl-sn-glycerol 3-phosphate. Phosphatidate + CoA <=> 1-Acyl-sn-glycerol 3-phosphate + Acyl-CoA (R02241, EC 2.3.1.51). Catalysed by 1-acyl-sn-glycerol-3-phosphate acyltransferase: JBW_02387.
* Phosphatidylcholine <=> 1,2-Diacyl-sn-glycerol. Phosphatidylcholine + H2O <=> 1,2-Diacyl-sn-glycerol + Choline phosphate (R01312, EC 3.1.4.3). Catalysed by phospholipase C: JBW_01122.
* 1,2-Diacyl-sn-glycerol <=> Phosphatidate. ATP + 1,2-Diacyl-sn-glycerol <=> ADP + Phosphatidate (R02240, EC 2.7.1.107). Catalysed by diacylglycerol kinase (ATP): JBW_02932.
* Phosphatidylethanolamine <=> 1,2-Diacyl-sn-glycerol. Phosphatidylethanolamine + H2O <=> 1,2-Diacyl-sn-glycerol + Ethanolamine phosphate (R02052, EC 3.1.4.3). Catalysed by phospholipase C: JBW_01122.
* ADP <=> ATP. ATP + NDP <=> ADP + Nucleoside triphosphate (R00331, EC 2.7.4.6). Catalysed by nucleoside-diphosphate kinase: JBW_02099.
* L-Glutamate 5-semialdehyde <=> L-Glutamyl 5-phosphate. L-Glutamate 5-semialdehyde + Orthophosphate + NADP+ <=> L-Glutamyl 5-phosphate + NADPH + H+ (R03313, EC 1.2.1.41). Catalysed by glutamate-5-semialdehyde dehydrogenase: JBW_01749.
* N-Acetyl-L-glutamate 5-semialdehyde <=> N-Acetyl-L-glutamate 5-phosphate. N-Acetyl-L-glutamate 5-semialdehyde + Orthophosphate + NADP+ <=> N-Acetyl-L-glutamate 5-phosphate + NADPH + H+ (R03443, EC 1.2.1.38). Catalysed by N-acetyl-gamma-glutamyl-phosphate reductase: JBW_03834.
* L-Ornithine <=> Putrescine. L-Ornithine <=> Putrescine + CO2 (R00670, EC 4.1.1.17). Catalysed by ornithine decarboxylase: JBW_00478.
* S-Adenosylmethioninamine + Putrescine <=> Spermidine. S-Adenosylmethioninamine + Putrescine <=> 5'-Methylthioadenosine + Spermidine (R01920, EC 2.5.1.16). Catalysed by spermidine synthase: JBW_01459.
* sn-Glycerol 3-phosphate <=> Glycerone phosphate. sn-Glycerol 3-phosphate + NAD+ <=> Glycerone phosphate + NADH + H+ (R00842, EC 1.1.1.94). Catalysed by glycerol-3-phosphate dehydrogenase (NAD(P)+): JBW_00219.
* sn-Glycerol 3-phosphate <=> Glycerone phosphate. sn-Glycerol 3-phosphate + NADP+ <=> Glycerone phosphate + NADPH + H+ (R00844, EC 1.1.1.94). Catalysed by glycerol-3-phosphate dehydrogenase (NAD(P)+): JBW_00219.
* sn-Glycerol 3-phosphate <=> Glycerone phosphate. sn-Glycerol 3-phosphate + FAD <=> Glycerone phosphate + FADH2 (R00848, EC 1.1.5.3). Catalysed by glycerol-3-phosphate dehydrogenase: JBW_00868, JBW_02939; glycerol-3-phosphate dehydrogenase subunit B: JBW_00869; glycerol-3-phosphate dehydrogenase subunit C: JBW_00870.
* sn-Glycerol 3-phosphate <=> 1-Acyl-sn-glycerol 3-phosphate. Acyl phosphate + sn-Glycerol 3-phosphate <=> 1-Acyl-sn-glycerol 3-phosphate + Orthophosphate (R12241, EC 2.3.1.275). Catalysed by acyl phosphate:glycerol-3-phosphate acyltransferase: JBW_02379.
* D-Ribulose 5-phosphate <=> D-Xylulose 5-phosphate (R01529, EC 5.1.3.1). Catalysed by ribulose-phosphate 3-epimerase: JBW_02089, JBW_03333.
* 2-Polyprenyl-6-methoxy-1,4-benzoquinone <=> 2-Polyprenyl-3-methyl-6-methoxy-1,4-benzoquinone. 2-Polyprenyl-6-methoxy-1,4-benzoquinone + S-Adenosyl-L-methionine <=> 2-Polyprenyl-3-methyl-6-methoxy-1,4-benzoquinone + S-Adenosyl-L-homocysteine (R08774). Catalysed by demethylmenaquinone methyltransferase / 2-methoxy-6-polyprenyl-1,4-benzoquinol methylase: JBW_04563.
* D-Fructose 6-phosphate <=> D-Fructose 1,6-bisphosphate. ATP + D-Fructose 6-phosphate <=> ADP + D-Fructose 1,6-bisphosphate (R00756, EC 2.7.1.11). Catalysed by 6-phosphofructokinase 1: JBW_02610, JBW_03140, JBW_03328, JBW_03341; ATP-dependent phosphofructokinase / diphosphate-dependent phosphofructokinase: JBW_03250, JBW_03474, JBW_03901, JBW_04070.
* D-Fructose 1,6-bisphosphate <=> Glycerone phosphate + D-Glyceraldehyde 3-phosphate (R01068, EC 4.1.2.13). Catalysed by fructose-bisphosphate aldolase, class II: JBW_00099, JBW_01413, JBW_02515, JBW_02867, JBW_03136, JBW_04347, JBW_04348.
* D-Glyceraldehyde 3-phosphate <=> Glycerone phosphate (R01015, EC 5.3.1.1). Catalysed by triosephosphate isomerase (TIM): JBW_00876, JBW_03256.
* D-Glyceraldehyde 3-phosphate <=> 3-Phospho-D-glyceroyl phosphate. D-Glyceraldehyde 3-phosphate + Orthophosphate + NAD+ <=> 3-Phospho-D-glyceroyl phosphate + NADH + H+ (R01061, EC 1.2.1.12). Catalysed by glyceraldehyde 3-phosphate dehydrogenase (phosphorylating): JBW_00874, JBW_02703.
* D-Glyceraldehyde 3-phosphate + D-Fructose 6-phosphate <=> D-Erythrose 4-phosphate + D-Xylulose 5-phosphate. D-Fructose 6-phosphate + D-Glyceraldehyde 3-phosphate <=> D-Erythrose 4-phosphate + D-Xylulose 5-phosphate (R01067, EC 2.2.1.1). Catalysed by transketolase: JBW_00766, JBW_00767, JBW_00984, JBW_00985, JBW_02611, JBW_02795, JBW_03329, JBW_03330.
* D-Glyceraldehyde 3-phosphate + Sedoheptulose 7-phosphate <=> D-Xylulose 5-phosphate + D-Ribose 5-phosphate. Sedoheptulose 7-phosphate + D-Glyceraldehyde 3-phosphate <=> D-Ribose 5-phosphate + D-Xylulose 5-phosphate (R01641, EC 2.2.1.1). Catalysed by transketolase: JBW_00766, JBW_00767, JBW_00984, JBW_00985, JBW_02611, JBW_02795, JBW_03329, JBW_03330.
* D-Ribose 5-phosphate <=> 5-Phospho-alpha-D-ribose 1-diphosphate. ATP + D-Ribose 5-phosphate <=> AMP + 5-Phospho-alpha-D-ribose 1-diphosphate (R01049, EC 2.7.6.1). Catalysed by ribose-phosphate pyrophosphokinase: JBW_00523.
* D-Ribose 5-phosphate <=> D-Ribulose 5-phosphate (R01056, EC 5.3.1.6). Catalysed by ribose 5-phosphate isomerase B: JBW_00538, JBW_00980, JBW_03331.
* D-Glyceraldehyde 3-phosphate + Sedoheptulose 7-phosphate <=> D-Erythrose 4-phosphate + D-Fructose 6-phosphate. Sedoheptulose 7-phosphate + D-Glyceraldehyde 3-phosphate <=> D-Erythrose 4-phosphate + D-Fructose 6-phosphate (R08575, EC 2.2.1.2). Catalysed by transaldolase: JBW_00983.
* D-Fructose 6-phosphate <=> D-Fructose 1,6-bisphosphate. D-Fructose 1,6-bisphosphate + H2O <=> D-Fructose 6-phosphate + Orthophosphate (R00762, EC 3.1.3.11). Catalysed by fructose-1,6-bisphosphatase II: JBW_04097.
* D-Fructose 6-phosphate <=> D-Fructose 1,6-bisphosphate. Diphosphate + D-Fructose 6-phosphate <=> Orthophosphate + D-Fructose 1,6-bisphosphate (R00764, EC 2.7.1.90). Catalysed by ATP-dependent phosphofructokinase / diphosphate-dependent phosphofructokinase: JBW_03250, JBW_03474, JBW_03901, JBW_04070.
* L-2-Aminoadipate <=> 2-Oxoadipate. L-2-Aminoadipate + 2-Oxoglutarate <=> 2-Oxoadipate + L-Glutamate (R01939, EC 2.6.1.39). Catalysed by 2-aminoadipate transaminase: JBW_04219, JBW_04222.
* 2-Oxoadipate <=> Glutaryl-CoA. 2-Oxoadipate + CoA + NAD+ <=> Glutaryl-CoA + CO2 + NADH + H+ (R01933, EC 1.2.1.-). Catalysed by dihydrolipoyl dehydrogenase: JBW_00942, JBW_00959, JBW_03283.
* Indole <=> L-Tryptophan. L-Serine + Indole <=> L-Tryptophan + H2O (R00674, EC 4.2.1.20). Catalysed by tryptophan synthase alpha chain: JBW_01809; tryptophan synthase beta chain: JBW_01808.
* S-Adenosyl-L-methionine <=> S-Adenosylmethioninamine. S-Adenosyl-L-methionine + H+ <=> S-Adenosylmethioninamine + CO2 (R00178, EC 4.1.1.50). Catalysed by S-adenosylmethionine decarboxylase: JBW_03927, JBW_04183.
* L-Arginine <=> Urea + L-Ornithine. L-Arginine + H2O <=> L-Ornithine + Urea (R00551, EC 3.5.3.1). Catalysed by arginase: JBW_04595.
* L-Arginine <=> Agmatine. L-Arginine <=> Agmatine + CO2 (R00566, EC 4.1.1.19). Catalysed by arginine decarboxylase: JBW_00482.
* Prephenate <=> 3-(4-Hydroxyphenyl)pyruvate. Prephenate + NAD+ <=> 3-(4-Hydroxyphenyl)pyruvate + CO2 + NADH + H+ (R01728, EC 1.3.1.12). Catalysed by prephenate dehydrogenase: JBW_02820.
* Isocitrate <=> Oxalosuccinate. Isocitrate + NADP+ <=> Oxalosuccinate + NADPH + H+ (R01899, EC 1.1.1.42). Catalysed by isocitrate dehydrogenase: JBW_01782.
* Oxalosuccinate <=> 2-Oxoglutarate. Oxalosuccinate <=> 2-Oxoglutarate + CO2 (R00268, EC 1.1.1.42). Catalysed by isocitrate dehydrogenase: JBW_01782.
* (S)-Malate <=> Fumarate. (S)-Malate <=> Fumarate + H2O (R01082, EC 4.2.1.2). Catalysed by fumarate hydratase subunit alpha: JBW_01523; fumarate hydratase subunit beta: JBW_01524; fumarate hydratase, class II: JBW_03457.
* D-Glucose 1-phosphate <=> alpha-D-Glucose 6-phosphate (R00959, EC 5.4.2.2). Catalysed by phosphoglucomutase: JBW_04249; phosphomannomutase / phosphoglucomutase: JBW_04424.
* alpha-D-Glucose 6-phosphate <=> beta-D-Glucose 6-phosphate (R02739, EC 5.3.1.9). Catalysed by glucose-6-phosphate isomerase: JBW_00697.
* beta-D-Glucose 6-phosphate <=> D-Glucono-1,5-lactone 6-phosphate. beta-D-Glucose 6-phosphate + NADP+ <=> D-Glucono-1,5-lactone 6-phosphate + NADPH + H+ (R02736, EC 1.1.1.363, 1.1.1.49). Catalysed by glucose-6-phosphate 1-dehydrogenase: JBW_03499.
* D-Glucono-1,5-lactone 6-phosphate <=> 6-Phospho-D-gluconate. D-Glucono-1,5-lactone 6-phosphate + H2O <=> 6-Phospho-D-gluconate (R02035, EC 3.1.1.31). Catalysed by 6-phosphogluconolactonase: JBW_03498.
* 6-Phospho-D-gluconate <=> D-Ribulose 5-phosphate. 6-Phospho-D-gluconate + NADP+ <=> D-Ribulose 5-phosphate + CO2 + NADPH + H+ (R01528, EC 1.1.1.44). Catalysed by 6-phosphogluconate dehydrogenase: JBW_00040.
* 6-Phospho-D-gluconate <=> D-Ribulose 5-phosphate. 6-Phospho-D-gluconate + NAD+ <=> D-Ribulose 5-phosphate + CO2 + NADH + H+ (R10221, EC 1.1.1.343). Catalysed by 6-phosphogluconate dehydrogenase: JBW_00040.
* beta-D-Glucose 6-phosphate <=> D-Glucono-1,5-lactone 6-phosphate. beta-D-Glucose 6-phosphate + NAD+ <=> D-Glucono-1,5-lactone 6-phosphate + NADH + H+ (R10907, EC 1.1.1.363). Catalysed by glucose-6-phosphate 1-dehydrogenase: JBW_03499.
* alpha-D-Glucose 6-phosphate <=> beta-D-Fructose 6-phosphate (R02740, EC 5.3.1.9). Catalysed by glucose-6-phosphate isomerase: JBW_00697.
* alpha-D-Glucose 6-phosphate <=> D-Fructose 6-phosphate (R13199, EC 5.3.1.9). Catalysed by glucose-6-phosphate isomerase: JBW_00697.
* D-Glucose 1-phosphate <=> D-Glucose 6-phosphate (R08639, EC 5.4.2.2). Catalysed by phosphoglucomutase: JBW_04249; phosphomannomutase / phosphoglucomutase: JBW_04424.
* D-Glucose 6-phosphate <=> D-Glucose. ATP + D-Glucose <=> ADP + D-Glucose 6-phosphate (R00299, EC 2.7.1.1). Catalysed by hexokinase: JBW_00035.
* D-Gluconic acid <=> 6-Phospho-D-gluconate. ATP + D-Gluconic acid <=> ADP + 6-Phospho-D-gluconate (R01737, EC 2.7.1.12). Catalysed by gluconokinase: JBW_00547, JBW_04506.
* D-Glucose 6-phosphate <=> D-Fructose 6-phosphate (R00771, EC 5.3.1.9). Catalysed by glucose-6-phosphate isomerase: JBW_00697.
* myo-Inositol <=> 2,4,6/3,5-Pentahydroxycyclohexanone. myo-Inositol + NAD+ <=> 2,4,6/3,5-Pentahydroxycyclohexanone + NADH + H+ (R01183, EC 1.1.1.18). Catalysed by myo-inositol 2-dehydrogenase / D-chiro-inositol 1-dehydrogenase: JBW_01421, JBW_01425.
* Starch <=> D-Glucose 1-phosphate. Starch + Orthophosphate <=> Amylose + D-Glucose 1-phosphate (R02111, EC 2.4.1.1). Catalysed by glycogen phosphorylase: JBW_00423, JBW_00424.
* Starch <=> Maltose + Dextrin. Starch <=> Dextrin + Maltose (R02112, EC 3.2.1.133). Catalysed by cyclomaltodextrinase / maltogenic alpha-amylase / neopullulanase: JBW_03102.
* Maltodextrin <=> Maltose. Maltodextrin + H2O <=> Maltose (R11262, EC 3.2.1.133). Catalysed by cyclomaltodextrinase / maltogenic alpha-amylase / neopullulanase: JBW_03102.
* L-Homoserine <=> O-Succinyl-L-homoserine. Succinyl-CoA + L-Homoserine <=> CoA + O-Succinyl-L-homoserine (R01777, EC 2.3.1.46). Catalysed by homoserine O-succinyltransferase/O-acetyltransferase: JBW_02892.
* O-Succinyl-L-homoserine <=> Succinate + L-Cystathionine. O-Succinyl-L-homoserine + L-Cysteine <=> L-Cystathionine + Succinate (R03260, EC 2.5.1.48). Catalysed by cystathionine gamma-synthase: JBW_01177, JBW_02931.
* Succinate <=> Fumarate. Quinone + Succinate <=> Hydroquinone + Fumarate (R02164, EC 1.3.5.1). Catalysed by succinate dehydrogenase flavoprotein subunit: JBW_01526; succinate dehydrogenase iron-sulfur subunit: JBW_01527; succinate dehydrogenase cytochrome b subunit: JBW_01525.
* Succinate <=> Succinyl-CoA. Succinyl-CoA + Acetate <=> Acetyl-CoA + Succinate (R10343, EC 2.8.3.18). Catalysed by succinyl-CoA:acetate CoA-transferase: JBW_01693, JBW_01710.
* L-Threonine <=> Glycine. L-Threonine <=> Glycine + Acetaldehyde (R00751, EC 4.1.2.48). Catalysed by threonine aldolase: JBW_03081.
* L-Threonine <=> 2-Oxobutanoate. L-Threonine <=> 2-Oxobutanoate + Ammonia (R00996, EC 4.3.1.19). Catalysed by threonine dehydratase: JBW_00521, JBW_01399, JBW_03519.
* Penicillin <=> Penicilloic acid. Penicillin + H2O <=> Penicilloic acid (R06363, EC 3.5.2.6). Catalysed by beta-lactamase class A: JBW_03185, JBW_04543.
* Aminofructose 6-phosphate <=> Iminoerythrose 4-phosphate. Aminofructose 6-phosphate + D-Ribose 5-phosphate <=> Iminoerythrose 4-phosphate + Sedoheptulose 7-phosphate (R06590, EC 2.2.1.1). Catalysed by transketolase: JBW_00766, JBW_00767, JBW_00984, JBW_00985, JBW_02611, JBW_02795, JBW_03329, JBW_03330.
* AMP <=> ADP. ATP + AMP <=> 2 ADP (R00127, EC 2.7.4.3). Catalysed by adenylate kinase: JBW_03862.
* IMP <=> 1-(5'-Phosphoribosyl)-5-formamido-4-imidazolecarboxamide. IMP + H2O <=> 1-(5'-Phosphoribosyl)-5-formamido-4-imidazolecarboxamide (R01127, EC 3.5.4.10). Catalysed by phosphoribosylaminoimidazolecarboxamide formyltransferase / IMP cyclohydrolase: JBW_02968.
* IMP <=> Xanthosine 5'-phosphate. IMP + NAD+ + H2O <=> Xanthosine 5'-phosphate + NADH + H+ (R01130, EC 1.1.1.205). Catalysed by IMP dehydrogenase: JBW_00891, JBW_02252.
* Xanthosine 5'-phosphate <=> Xanthine. Xanthosine 5'-phosphate + Diphosphate <=> Xanthine + 5-Phospho-alpha-D-ribose 1-diphosphate (R02142, EC 2.4.2.22, 2.4.2.8). Catalysed by hypoxanthine phosphoribosyltransferase: JBW_03947; xanthine phosphoribosyltransferase: JBW_00202, JBW_03022.
* Xanthosine 5'-phosphate <=> Xanthosine. Xanthosine 5'-phosphate + H2O <=> Xanthosine + Orthophosphate (R02719, EC 3.1.3.5). Catalysed by 5'-nucleotidase: JBW_01180; 5'/3'-nucleotidase: JBW_02261.
* Xanthosine <=> Xanthine. Xanthosine + Orthophosphate <=> Xanthine + alpha-D-Ribose 1-phosphate (R02297, EC 2.4.2.1). Catalysed by purine-nucleoside phosphorylase: JBW_02983; purine/pyrimidine-nucleoside phosphorylase: JBW_01112, JBW_03053.
* L-Asparagine <=> L-Aspartate. L-Asparagine + H2O <=> L-Aspartate + Ammonia (R00485, EC 3.5.1.1). Catalysed by L-asparaginase: JBW_00909, JBW_01185.
* Sulfate <=> Adenylyl sulfate. ATP + Sulfate <=> Diphosphate + Adenylyl sulfate (R00529, EC 2.7.7.4). Catalysed by sulfate adenylyltransferase subunit 1: JBW_03274; sulfate adenylyltransferase subunit 2: JBW_03275.
* L-Asparagine <=> L-Aspartate. ATP + L-Aspartate + L-Glutamine + H2O <=> AMP + Diphosphate + L-Asparagine + L-Glutamate (R00578, EC 6.3.5.4). Catalysed by asparagine synthase (glutamine-hydrolysing): JBW_02592, JBW_03374.
* (S)-Lactate <=> Pyruvate. (S)-Lactate + NAD+ <=> Pyruvate + NADH + H+ (R00703, EC 1.1.1.27). Catalysed by L-lactate dehydrogenase: JBW_00087.
* Ethanol <=> Acetaldehyde. Ethanol + NAD+ <=> Acetaldehyde + NADH + H+ (R00754, EC 1.1.1.1). Catalysed by acetaldehyde dehydrogenase / alcohol dehydrogenase: JBW_04060; alcohol dehydrogenase: JBW_03313.
* 5-Phosphoribosylamine <=> 5-Phospho-alpha-D-ribose 1-diphosphate. 5-Phosphoribosylamine + Diphosphate + L-Glutamate <=> L-Glutamine + 5-Phospho-alpha-D-ribose 1-diphosphate + H2O (R01072, EC 2.4.2.14). Catalysed by amidophosphoribosyltransferase: JBW_02971.
* L-Leucine <=> 4-Methyl-2-oxopentanoate. L-Leucine + H2O + NAD+ <=> 4-Methyl-2-oxopentanoate + Ammonia + NADH + H+ (R01088, EC 1.4.1.9). Catalysed by leucine dehydrogenase: JBW_02682.
* L-Leucine <=> 4-Methyl-2-oxopentanoate. L-Leucine + 2-Oxoglutarate <=> 4-Methyl-2-oxopentanoate + L-Glutamate (R01090, EC 2.6.1.42). Catalysed by branched-chain amino acid aminotransferase: JBW_00931, JBW_01095, JBW_03827.
* Butanoyl-CoA <=> Crotonoyl-CoA. Butanoyl-CoA + NAD+ <=> Crotonoyl-CoA + NADH + H+ (R01171, EC 1.3.1.44). Catalysed by enoyl-[acyl-carrier protein] reductase / trans-2-enoyl-CoA reductase (NAD+): JBW_04265.
* Butanoyl-CoA <=> Crotonoyl-CoA. Butanoyl-CoA + FAD <=> FADH2 + Crotonoyl-CoA (R01175, EC 1.3.8.1). Catalysed by butyryl-CoA dehydrogenase: JBW_01148, JBW_01165.
* alpha-D-Glucose <=> beta-D-Glucose (R01602, EC 5.1.3.3). Catalysed by aldose 1-epimerase: JBW_02640.
* beta-D-Glucose <=> beta-D-Glucose 6-phosphate. ATP + beta-D-Glucose <=> ADP + beta-D-Glucose 6-phosphate (R01600, EC 2.7.1.1). Catalysed by hexokinase: JBW_00035.
* Apo-[acyl-carrier protein] <=> Acyl-carrier protein. CoA + Apo-[acyl-carrier protein] <=> Adenosine 3',5'-bisphosphate + Acyl-carrier protein (R01625, EC 2.7.8.7). Catalysed by holo-[acyl-carrier protein] synthase: JBW_03018.
* alpha-D-Glucose <=> alpha-D-Glucose 6-phosphate. ATP + alpha-D-Glucose <=> ADP + alpha-D-Glucose 6-phosphate (R01786, EC 2.7.1.1). Catalysed by hexokinase: JBW_00035.
* N-Acetylornithine <=> N-Acetyl-L-glutamate 5-semialdehyde. N-Acetylornithine + 2-Oxoglutarate <=> N-Acetyl-L-glutamate 5-semialdehyde + L-Glutamate (R02283, EC 2.6.1.11). Catalysed by acetylornithine/N-succinyldiaminopimelate aminotransferase: JBW_03831.
* Prunasin <=> Mandelonitrile. Prunasin + H2O <=> Mandelonitrile + D-Glucose (R02558, EC 3.2.1.21). Catalysed by beta-glucosidase: JBW_03406, JBW_04368.
* Prunasin <=> Amygdalin. Prunasin + D-Glucose <=> Amygdalin + H2O (R02985, EC 3.2.1.21). Catalysed by beta-glucosidase: JBW_03406, JBW_04368.
* (S)-3-Hydroxybutanoyl-CoA <=> Crotonoyl-CoA. (S)-3-Hydroxybutanoyl-CoA <=> Crotonoyl-CoA + H2O (R03026, EC 4.2.1.150). Catalysed by short-chain-enoyl-CoA hydratase: JBW_01152, JBW_01168.
* (S)-2-Methylbutanoyl-CoA <=> 2-Methylbut-2-enoyl-CoA. (S)-2-Methylbutanoyl-CoA + Acceptor <=> 2-Methylbut-2-enoyl-CoA + Reduced acceptor (R03172, EC 1.3.8.1). Catalysed by butyryl-CoA dehydrogenase: JBW_01148, JBW_01165.
* 5-Phosphoribosylamine <=> 5'-Phosphoribosylglycinamide. ATP + 5-Phosphoribosylamine + Glycine <=> ADP + Orthophosphate + 5'-Phosphoribosylglycinamide (R04144, EC 6.3.4.13). Catalysed by phosphoribosylamine---glycine ligase: JBW_02967.
* 5'-Phosphoribosylglycinamide <=> 5'-Phosphoribosyl-N-formylglycinamide. 10-Formyltetrahydrofolate + 5'-Phosphoribosylglycinamide <=> Tetrahydrofolate + 5'-Phosphoribosyl-N-formylglycinamide (R04325, EC 2.1.2.2). Catalysed by phosphoribosylglycinamide formyltransferase 1: JBW_02969.
* 5'-Phosphoribosyl-N-formylglycinamide <=> 2-(Formamido)-N1-(5'-phosphoribosyl)acetamidine. ATP + 5'-Phosphoribosyl-N-formylglycinamide + L-Glutamine + H2O <=> ADP + Orthophosphate + 2-(Formamido)-N1-(5'-phosphoribosyl)acetamidine + L-Glutamate (R04463, EC 6.3.5.3). Catalysed by phosphoribosylformylglycinamidine synthase: JBW_04181.
* 2-(Formamido)-N1-(5'-phosphoribosyl)acetamidine <=> Aminoimidazole ribotide. ATP + 2-(Formamido)-N1-(5'-phosphoribosyl)acetamidine <=> ADP + Orthophosphate + Aminoimidazole ribotide (R04208, EC 6.3.3.1). Catalysed by phosphoribosylformylglycinamidine cyclo-ligase: JBW_02970.
* 5-Carboxyamino-1-(5-phospho-D-ribosyl)imidazole <=> 1-(5-Phospho-D-ribosyl)-5-amino-4-imidazolecarboxylate (R07405, EC 5.4.99.18). Catalysed by 5-(carboxyamino)imidazole ribonucleotide mutase: JBW_02973.
* 1-(5-Phospho-D-ribosyl)-5-amino-4-imidazolecarboxylate <=> 1-(5'-Phosphoribosyl)-5-amino-4-(N-succinocarboxamide)-imidazole. ATP + 1-(5-Phospho-D-ribosyl)-5-amino-4-imidazolecarboxylate + L-Aspartate <=> ADP + Orthophosphate + 1-(5'-Phosphoribosyl)-5-amino-4-(N-succinocarboxamide)-imidazole (R04591, EC 6.3.2.6). Catalysed by phosphoribosylaminoimidazole-succinocarboxamide synthase: JBW_02972.
* 1-(5'-Phosphoribosyl)-5-amino-4-(N-succinocarboxamide)-imidazole <=> 1-(5'-Phosphoribosyl)-5-amino-4-imidazolecarboxamide. 1-(5'-Phosphoribosyl)-5-amino-4-(N-succinocarboxamide)-imidazole <=> Fumarate + 1-(5'-Phosphoribosyl)-5-amino-4-imidazolecarboxamide (R04559, EC 4.3.2.2). Catalysed by adenylosuccinate lyase: JBW_01849.
* 1-(5'-Phosphoribosyl)-5-amino-4-imidazolecarboxamide <=> 1-(5'-Phosphoribosyl)-5-formamido-4-imidazolecarboxamide. 10-Formyltetrahydrofolate + 1-(5'-Phosphoribosyl)-5-amino-4-imidazolecarboxamide <=> Tetrahydrofolate + 1-(5'-Phosphoribosyl)-5-formamido-4-imidazolecarboxamide (R04560, EC 2.1.2.3). Catalysed by phosphoribosylaminoimidazolecarboxamide formyltransferase / IMP cyclohydrolase: JBW_02968.
* 2-Octaprenyl-6-methoxy-1,4-benzoquinone <=> 2-Octaprenyl-3-methyl-6-methoxy-1,4-benzoquinone. 2-Octaprenyl-6-methoxy-1,4-benzoquinone + S-Adenosyl-L-methionine <=> 2-Octaprenyl-3-methyl-6-methoxy-1,4-benzoquinone + S-Adenosyl-L-homocysteine (R04990). Catalysed by demethylmenaquinone methyltransferase / 2-methoxy-6-polyprenyl-1,4-benzoquinol methylase: JBW_04563.
* Links Sinigrin and Sinigrin-6-phosphate. Sinigrin + Protein N(pi)-phospho-L-histidine <=> Sinigrin-6-phosphate + Protein histidine (R13791, EC 2.7.1.-). Catalysed by beta-glucoside PTS system EIICBA component: JBW_00194, JBW_00395, JBW_04371.
* UDP-glucose <=> D-Glucose 1-phosphate. UTP + D-Glucose 1-phosphate <=> Diphosphate + UDP-glucose (R00289, EC 2.7.7.9). Catalysed by UTP--glucose-1-phosphate uridylyltransferase: JBW_00696.
* D-Fructose <=> D-Fructose 6-phosphate. ATP + D-Fructose <=> ADP + D-Fructose 6-phosphate (R00760, EC 2.7.1.1). Catalysed by hexokinase: JBW_00035.
* Sucrose <=> D-Fructose. Sucrose + H2O <=> D-Fructose + D-Glucose (R00801, EC 3.2.1.20, 3.2.1.26). Catalysed by alpha-glucosidase: JBW_01004, JBW_01005, JBW_03105; beta-fructofuranosidase: JBW_00078, JBW_03635, JBW_03637.
* Enzyme N6-(dihydrolipoyl)lysine + NAD+ <=> Enzyme N6-(lipoyl)lysine + NADH + H+ (R07618, EC 1.8.1.4). Catalysed by dihydrolipoyl dehydrogenase: JBW_00942, JBW_00959, JBW_03283.
* Sinigrin-6-phosphate + H2O <=> Allyl isothiocyanate + Sulfate + D-Glucose 6-phosphate (R13792, EC 3.2.1.86). Catalysed by 6-phospho-beta-glucosidase: JBW_00195, JBW_04374, JBW_04389, JBW_04409, JBW_04535.

[Other genes on the map]
* JBW_00380: pyruvate, phosphate dikinase [K01006; EC 2.7.9.1]
* JBW_02114: Phosphate acyltransferase [K03621; EC 2.3.1.274]

[Modules complete in this genome]
* Lysine biosynthesis, DAP aminotransferase pathway, aspartate => lysine (M00527)
* Valine/isoleucine biosynthesis, pyruvate => valine / 2-oxobutanoate => isoleucine (M00019)
* Cysteine biosynthesis, serine => cysteine (M00021)
* Tryptophan biosynthesis, chorismate => tryptophan (M00023)
* Phenylalanine biosynthesis, chorismate => phenylpyruvate => phenylalanine (M00024)
* C10-C20 isoprenoid biosynthesis, bacteria (M00364)
* Histidine biosynthesis, PRPP => histidine (M00026)
* Pantothenate biosynthesis, valine/L-aspartate => pantothenate (M00119)
* Threonine biosynthesis, aspartate => homoserine => threonine (M00018)
* C5 isoprenoid biosynthesis, non-mevalonate pathway (M00096)
* Leucine biosynthesis, 2-oxoisovalerate => 2-oxoisocaproate (M00432)
* Heme biosynthesis, archaea, siroheme => heme (M00847)
* dTDP-L-Rha biosynthesis, Glc-1P => dTDP-L-Rha (M00793)

[Related pathways]
* Glycolysis / Gluconeogenesis; Citrate cycle (TCA cycle); Pentose phosphate pathway; Ascorbate and aldarate metabolism; Ubiquinone and other terpenoid-quinone biosynthesis; Arginine biosynthesis; Purine metabolism; Alanine, aspartate and glutamate metabolism; Glycine, serine and threonine metabolism; Monobactam biosynthesis; Cysteine and methionine metabolism; Valine, leucine and isoleucine degradation; Valine, leucine and isoleucine biosynthesis; Lysine biosynthesis; Carbapenem biosynthesis; Histidine metabolism; Tryptophan metabolism; Phenylalanine, tyrosine and tryptophan biosynthesis; Novobiocin biosynthesis; Phenazine biosynthesis; Phosphonate and phosphinate metabolism; Cyanoamino acid metabolism; Starch and sucrose metabolism; Streptomycin biosynthesis; Polyketide sugar unit biosynthesis; Acarbose and validamycin biosynthesis; Glycerophospholipid metabolism; Glyoxylate and dicarboxylate metabolism; Butanoate metabolism; Riboflavin metabolism; Pantothenate and CoA biosynthesis; Porphyrin metabolism; Terpenoid backbone biosynthesis; Biosynthesis of various plant secondary metabolites; Biosynthesis of siderophore group nonribosomal peptides
